One subsystem of Coprosoma_intestinipullorum_corn_gapFilled_adapted (ParkinsonLab/Chicken_microbiome), a genome-scale metabolic model of an organism or community that the file does not name: 3 reactions and 4 genes.

1. acetyl-CoA:phosphate acetyltransferase, EC 2.3.1.8
   Phosphate + Acetyl-CoA ⇌ CoA + Acetylphosphate  (cytosol)
   Genes: k141_154_6445_7431

2. ATP:acetate phosphotransferase, EC 2.7.2.1
   ATP + Acetate ⇌ ADP + Acetylphosphate  (cytosol)
   Genes: k141_128_5463_4270 or k141_269_41690_42874

3. Propane-1,3-diol:NAD+ 1-oxidoreductase, EC 1.1.1.202
   H+ + NADH + Propanal ⇌ NAD + Optal  (cytosol)
   Genes: k141_269_13092_14237

Subsystem: ethanolamine utilization